Path2Models BMID000000142459: Pantothenate and CoA biosynthesis
Organism: Octadecabacter arcticus 238
16 reactions and 16 genes.
The model assigns no subsystems; reactions are grouped by the KEGG pathway of their KEGG reaction, so a group may be only a fragment of its pathway. Arrows are two-way because the pipeline did not curate directions.

- H2O + 5,6-dihydrouracil ⇌ H(+) + N-carbamoyl-beta-alaninate in the intracellular. 5,6-Dihydrouracil amidohydrolase (EC 3.5.2.2), encoded by OA238_c03740.
- H(+) + 2 pyruvate ⇌ CO(2) + 2-acetyllactate in the intracellular. pyruvate:pyruvate acetaldehydetransferase (decarboxylating) (EC 2.2.1.6, 4.1.3.18), encoded by OA238_c01700 or OA238_c23310 or OA238_c23320.
- H(+) + 2-acetyllactate + NADPH ⇌ NADP(+) + 2,3-dihydroxy-3-methylbutanoate in the intracellular. 2,3-Dihydroxy-3-methylbutanoate:NADP+ oxidoreductase (isomerizing) (EC 1.1.1.86), encoded by OA238_c06440.
- 2,3-dihydroxy-3-methylbutanoate ⇌ H2O + 3-methyl-2-oxobutanoate in the intracellular. 2,3-Dihydroxy-3-methylbutanoate hydro-lyase (EC 4.2.1.9), encoded by OA238_c01290 or OA238_c24300 or OA238_c48530.
- 3-methyl-2-oxobutanoate + L-glutamate ⇌ L-valine zwitterion + 2-oxoglutarate in the intracellular. L-Valine:2-oxoglutarate aminotransferase (EC 2.6.1.42, 2.6.1.6), encoded by OA238_c16910 or OA238_c46930.
- (6R)-5,10-methylenetetrahydrofolate + H2O + 3-methyl-2-oxobutanoate ⇌ (6S)-5,6,7,8-tetrahydrofolate + 2-dehydropantoate in the intracellular. 5,10-Methylenetetrahydrofolate:3-methyl-2-oxobutanoate hydroxymethyltransferase (EC 2.1.2.11), encoded by OA238_c47710.
- H(+) + N-[(R)-4-phosphonatopantothenoyl]-L-cysteinate ⇌ CO(2) + D-pantetheine 4'-phosphate in the intracellular. N-[(R)-4'-Phosphopantothenoyl]-L-cysteine carboxy-lyase (EC 4.1.1.36), encoded by OA238_c04770.
- H(+) + D-pantetheine 4'-phosphate + ADP ⇌ pantetheine + ATP in the intracellular. ATP:pantothenate 4'-phosphotransferase (EC 2.7.1.33, 2.7.1.34), encoded by OA238_c28510.
- H(+) + ATP + D-pantetheine 4'-phosphate ⇌ diphosphate(3-) + 3'-dephospho-CoA(2-) in the intracellular. ATP:pantetheine-4'-phosphate adenylyltransferase (EC 2.7.7.3), encoded by OA238_c11800.
- H(+) + CoA + ADP ⇌ ATP + 3'-dephospho-CoA(2-) in the intracellular. ATP:dephospho-CoA 3'-phosphotransferase (EC 2.7.1.24), encoded by OA238_c44210.
- H2O + 3'-dephospho-CoA(2-) ⇌ 2 H(+) + AMP + D-pantetheine 4'-phosphate in the intracellular. Dephospho-CoA nucleotidohydrolase (EC 3.6.1.9), encoded by OA238_c11800.
- H(+) + diphosphate(3-) + AMP + N-[(R)-4-phosphonatopantothenoyl]-L-cysteinate ⇌ ATP + (R)-4'-phosphopantothenate + L-cysteine zwitterion in the intracellular. (R)-4'-Phosphopantothenate:L-cysteine ligase (EC 6.3.2.5), encoded by OA238_c04770.
- (R)-4'-phosphopantothenate + L-cysteine zwitterion + CTP(3-) ⇌ H(+) + diphosphate(3-) + CMP + N-[(R)-4-phosphonatopantothenoyl]-L-cysteinate in the intracellular. (R)-4'-Phosphopantothenate:L-cysteine ligase (EC 6.3.2.5), encoded by OA238_c04770.
- H(+) + N-[(R)-4-phosphonatopantothenoyl]-L-cysteinate + ADP ⇌ ATP + N-[(R)-pantothenoyl]-L-cysteinate in the intracellular. ATP:pantothenate 4'-phosphotransferase (EC 2.7.1.33), encoded by OA238_c28510.
- H(+) + (R)-4'-phosphopantothenate + ADP ⇌ ATP + (R)-pantothenate in the intracellular. ATP:pantothenate 4'-phosphotransferase (EC 2.7.1.33), encoded by OA238_c28510.
- CoA + apo-[acyl-carrier protein] ⇌ adenosine 3',5'-bisphosphate + holo-[acyl-carrier protein] in the intracellular. CoA:apo-[acyl-carrier-protein] pantetheinephosphotransferase (EC 2.7.8.-, 2.7.8.7), encoded by OA238_c02160.